Fatty acid biosynthesis in an organism or community that the file does not name
Subsystem of TBepi3207_SEED_model (celawson87/reverseEcology), a genome-scale metabolic model of an organism or community that the file does not name. It holds 24 reactions and 6 genes.
The model file names no subsystems; reactions are grouped by the subsystem or pathway that their identifiers have in BiGG, VMH, KEGG or MetaCyc, so a group may be only a fragment of its pathway.

reaction | equation | compartment | EC | gene rule | PMID
rxn05328_c0: Hexadecanoyl-[acyl-carrier protein]:malonyl-CoA | H+ + NADH + (2E)-Hexadecenoyl-[acp] => hexadecanoyl-acp + NAD | cytosol_0 | 1.3.1.9 | TBepi3207_CDS_189 | -
rxn05458_c0: hexadecanoyl-ACP:[acyl-carrier-protein] transferase | hexadecanoyl-acp + CoA <=> Palmitoyl-CoA + ACP | cytosol_0 | 2.3.1.2 | TBepi3207_CDS_1051 | -
rxn05465_c0: malonyl-ACP:[acyl-carrier-protein] transferase | ACP + Malonyl-CoA <=> Malonyl-acyl-carrierprotein- + CoA | cytosol_0 | 2.3.1.39 | TBepi3207_CDS_1051 | -
rxn05346_c0: butyryl-[acyl-carrier protein]:malonyl-[acyl-carrier-protein] | Butyryl-ACP + H+ + Malonyl-acyl-carrierprotein- => ACP + CO2 + 3-Oxohexanoyl-[acp] | cytosol_0 | 2.3.1.86 | TBepi3207_CDS_1050 and TBepi3207_CDS_1048 | -
rxn05337_c0: (3R)-3-Hydroxyhexanoyl-[acyl-carrier-protein]:NADP+ oxidoreductase | NADP + D-3-Hydroxyhexanoyl-[acp] <=> H+ + 3-Oxohexanoyl-[acp] + NADPH | cytosol_0 | 2.3.1.86 | TBepi3207_CDS_1255 or TBepi3207_CDS_190 | -
rxn05349_c0: acetyl-CoA:[acyl-carrier-protein] S-acetyltransferase | ACP + Acetyl-CoA <=> CoA + Acetyl-ACP | cytosol_0 | 2.3.1.86 | TBepi3207_CDS_1050 and TBepi3207_CDS_1048 | -
rxn05347_c0: Acyl-[acyl-carrier-protein]:malonyl-[acyl-carrier-protein] | H+ + Malonyl-acyl-carrierprotein- + Acetyl-ACP => ACP + CO2 + Acetoacetyl-ACP | cytosol_0 | 2.3.1.86 | TBepi3207_CDS_1050 and TBepi3207_CDS_1048 | -
rxn05339_c0: (3R)-3-Hydroxybutanoyl-[acyl-carrier protein]:NADP+ oxidoreductase | NADP + (R)-3-Hydroxybutanoyl-[acyl-carrier protein] <=> H+ + Acetoacetyl-ACP + NADPH | cytosol_0 | 2.3.1.86 | TBepi3207_CDS_1255 or TBepi3207_CDS_190 | -
rxn05350_c0: hexanoyl-[acyl-carrier protein]:malonyl-[acyl-carrier-protein] | H+ + Hexanoyl-ACP + Malonyl-acyl-carrierprotein- => ACP + CO2 + 3-oxooctanoyl-acp | cytosol_0 | 2.3.1.86 | TBepi3207_CDS_1050 and TBepi3207_CDS_1048 | -
rxn05341_c0: (3R)-3-Hydroxyoctanoyl-[acyl-carrier-protein]:NADP+ oxidoreductase | (R)-3-Hydroxyoctanoyl-[acyl-carrier protein] + NADP <=> H+ + 3-oxooctanoyl-acp + NADPH | cytosol_0 | 2.3.1.86 | TBepi3207_CDS_1255 or TBepi3207_CDS_190 | -
rxn05345_c0: dodecanoyl-[acyl-carrier-protein]:malonyl-[acyl-carrier-protein] | H+ + Malonyl-acyl-carrierprotein- + Dodecanoyl-ACP => ACP + CO2 + 3-oxotetradecanoyl-acp | cytosol_0 | 2.3.1.86 | TBepi3207_CDS_1050 and TBepi3207_CDS_1048 | -
rxn05342_c0: (3R)-3-Hydroxytetradecanoyl-[acyl-carrier-protein]:NADP+ | HMA + NADP <=> H+ + 3-oxotetradecanoyl-acp + NADPH | cytosol_0 | 2.3.1.86 | TBepi3207_CDS_1255 or TBepi3207_CDS_190 | -
rxn05348_c0: Decanoyl-[acyl-carrier protein]:malonyl-[acyl-carrier-protein] | Decanoyl-ACP + H+ + Malonyl-acyl-carrierprotein- => 3-oxododecanoyl-acp + ACP + CO2 | cytosol_0 | 2.3.1.86 | TBepi3207_CDS_1050 and TBepi3207_CDS_1048 | -
rxn05340_c0: (3R)-3-Hydroxydodecanoyl-[acyl-carrier-protein]:NADP+ oxidoreductase | NADP + D-3-Hydroxydodecanoyl-[acp] <=> 3-oxododecanoyl-acp + H+ + NADPH | cytosol_0 | 2.3.1.86 | TBepi3207_CDS_1255 or TBepi3207_CDS_190 | -
rxn05344_c0: Tetradecanoyl-[acyl-carrier protein]:malonyl-[acyl-carrier-protein] | H+ + Malonyl-acyl-carrierprotein- + Myristoyl-ACP => ACP + 3-oxohexadecanoyl-acp + CO2 | cytosol_0 | 2.3.1.86 | TBepi3207_CDS_1050 and TBepi3207_CDS_1048 | -
rxn05336_c0: (3R)-3-Hydroxypalmitoyl-[acyl-carrier-protein]:NADP+ oxidoreductase | R-3-hydroxypalmitoyl-acyl-carrierprotein- + NADP <=> 3-oxohexadecanoyl-acp + H+ + NADPH | cytosol_0 | 2.3.1.86 | TBepi3207_CDS_1255 or TBepi3207_CDS_190 | -
rxn05343_c0: Octanoyl-[acyl-carrier protein]:malonyl-[acyl-carrier-protein] | H+ + Malonyl-acyl-carrierprotein- + Octanoyl-ACP => ACP + CO2 + 3-oxodecanoyl-acp | cytosol_0 | 2.3.1.86 | TBepi3207_CDS_1050 and TBepi3207_CDS_1048 | -
rxn05338_c0: (3R)-3-Hydroxydecanoyl-[acyl-carrier-protein]:NADP+ oxidoreductase | (R)-3-Hydroxydecanoyl-[acyl-carrier protein] + NADP <=> H+ + 3-oxodecanoyl-acp + NADPH | cytosol_0 | 2.3.1.86 | TBepi3207_CDS_1255 or TBepi3207_CDS_190 | -
rxn05324_c0: Dodecanoyl-[acyl-carrier protein]:malonyl-CoA | H+ + (2E)-Dodecenoyl-[acp] + NADH => Dodecanoyl-ACP + NAD | cytosol_0 | 1.3.1.9 | TBepi3207_CDS_189 | -
rxn05322_c0: Butyryl-[acyl-carrier protein]:malonyl-CoA | H+ + NADH + But-2-enoyl-[acyl-carrier protein] => Butyryl-ACP + NAD | cytosol_0 | 1.3.1.9 | TBepi3207_CDS_189 | -
rxn05325_c0: Octanoyl-[acyl-carrier protein]:malonyl-CoA | (2E)-Octenoyl-[acp] + H+ + NADH => Octanoyl-ACP + NAD | cytosol_0 | 1.3.1.9 | TBepi3207_CDS_189 | -
rxn05323_c0: Tetradecanoyl-[acyl-carrier protein]:malonyl-CoA | H+ + (2E)-Tetradecenoyl-[acp] + NADH => NAD + Myristoyl-ACP | cytosol_0 | 1.3.1.9 | TBepi3207_CDS_189 | -
rxn05326_c0: Hexanoyl-[acyl-carrier protein]:malonyl-CoA | H+ + NADH + (2E)-Hexenoyl-[acp] => Hexanoyl-ACP + NAD | cytosol_0 | 1.3.1.9 | TBepi3207_CDS_189 | -
rxn05327_c0: Decanoyl-[acyl-carrier protein]:malonyl-CoA | (2E)-Decenoyl-[acp] + H+ + NADH => Decanoyl-ACP + NAD | cytosol_0 | 1.3.1.9 | TBepi3207_CDS_189 | -

Genes: TBepi3207_CDS_189, TBepi3207_CDS_1255, TBepi3207_CDS_190, TBepi3207_CDS_1050, TBepi3207_CDS_1048, TBepi3207_CDS_1051